Andres (Talon-Jost/SynCom): L-arginine biosynthesis II (acetyl cycle)
Organism: an organism or community that the file does not name
10 reactions and 12 genes.

reaction | equation | compartment | EC | gene rule | PMID
rxn00414_c0: hydrogen-carbonate:L-glutamine amido-ligase (ADP-forming, carbamate-phosphorylating) | H2O + 2 ATP + L-Glutamine + H2CO3 => Phosphate + 2 H+ + 2 ADP + L-Glutamate + Carbamoylphosphate | cytosol | 6.3.5.5, 2.7.2.9 | gnl_DSMZ_unitig_0_quiver_consensus_927831_928943 and gnl_DSMZ_unitig_0_quiver_consensus_929088_932306 | -
rxn00192_c0: Acetyl-CoA:L-glutamate N-acetyltransferase | L-Glutamate + Acetyl-CoA => H+ + CoA + N-Acetyl-L-glutamate | cytosol | 2.3.1.1 | gnl_DSMZ_unitig_0_quiver_consensus_5540427_5539213 or gnl_DSMZ_unitig_0_quiver_consensus_6712870_6711575 | -
rxn01917_c0: ATP:N-acetyl-L-glutamate 5-phosphotransferase | ATP + N-Acetyl-L-glutamate <=> ADP + n-acetylglutamyl-phosphate | cytosol | 2.7.2.8 | gnl_DSMZ_unitig_0_quiver_consensus_6866939_6867811 | -
rxn02465_c0: N-acetyl-L-glutamate-5-semialdehyde:NADP+ 5-oxidoreductase (phosphrylating) | Phosphate + NADP + 2-Acetamido-5-oxopentanoate <=> H+ + NADPH + n-acetylglutamyl-phosphate | cytosol | 1.2.1.38 | gnl_DSMZ_unitig_0_quiver_consensus_6359788_6358757 | -
rxn01636_c0: N2-Acetyl-L-ornithine:L-glutamate N-acetyltransferase | L-Glutamate + N-Acetylornithine => N-Acetyl-L-glutamate + Ornithine | cytosol | 2.3.1.35 | gnl_DSMZ_unitig_0_quiver_consensus_5540427_5539213 | -
rxn01019_c0: Carbamoyl-phosphate:L-ornithine carbamoyltransferase | Carbamoylphosphate + Ornithine => Phosphate + H+ + Citrulline | cytosol | 2.1.3.3 | gnl_DSMZ_unitig_0_quiver_consensus_5301069_5302070 | -
rxn01434_c0: L-Citrulline:L-aspartate ligase (AMP-forming) | ATP + Citrulline + L-Aspartate => PPi + 2 H+ + AMP + L-Argininosuccinate | cytosol | 6.3.4.5 | gnl_DSMZ_unitig_0_quiver_consensus_5617890_5616727 | -
rxn00802_c0: 2-(Nomega-L-arginino)succinate arginine-lyase (fumarate-forming) | L-Argininosuccinate <=> Fumarate + L-Arginine | cytosol | 4.3.2.1 | gnl_DSMZ_unitig_0_quiver_consensus_6776624_6778015 | -
rxn01637_c0: N2-Acetyl-L-ornithine:2-oxoglutarate aminotransferase | 2-Oxoglutarate + N-Acetylornithine <=> L-Glutamate + 2-Acetamido-5-oxopentanoate | cytosol | 2.6.1.11, 2.6.1.69 | gnl_DSMZ_unitig_0_quiver_consensus_2486221_2485073 or gnl_DSMZ_unitig_0_quiver_consensus_5181663_5180446 or gnl_DSMZ_unitig_0_quiver_consensus_6425254_6424097 | -
rxn07456_c0: rxn07456 | NH3 + 2 ATP + H2CO3 => Phosphate + 2 H+ + 2 ADP + Carbamoylphosphate | cytosol | 6.3.5.5, 2.7.2.9 | gnl_DSMZ_unitig_0_quiver_consensus_927831_928943 and gnl_DSMZ_unitig_0_quiver_consensus_929088_932306 | -